Cardiolipin Biosynthesis CL(18:4(6Z,9Z,12Z,15Z)/22:5(4Z,7Z,10Z,13Z,16Z)/16:0/22:5(4Z,7Z,10Z,13Z,16Z)) (SMP0298547)

Organism: Mus musculus
Category: Metabolite Pathway / Metabolic

Description
Cardiolipin (CL) is an important component of the inner mitochondrial membrane where it constitutes about 20% of the total lipid composition. It is essential for the optimal function of numerous enzymes that are involved in mitochondrial energy metabolism (Wikipedia). Cardiolipin biosynthesis occurs mainly in the mitochondria, but there also exists an alternative synthesis route for CDP-diacylglycerol that takes place in the endoplasmic reticulum. This second route may supplement this pathway. All membrane-localized enzymes are coloured dark green in the image. First, dihydroxyacetone phosphate (or glycerone phosphate) from glycolysis is used by the cytosolic enzyme glycerol-3-phosphate dehydrogenase [NAD(+)] to synthesize sn-glycerol 3-phosphate. Second, the mitochondrial outer membrane enzyme glycerol-3-phosphate acyltransferase esterifies an acyl-group to the sn-1 position of sn-glycerol 3-phosphate to form 1-acyl-sn-glycerol 3-phosphate (lysophosphatidic acid or LPA). Third, the enzyme 1-acyl-sn-glycerol-3-phosphate acyltransferase converts LPA into phosphatidic acid (PA or 1,2-diacyl-sn-glycerol 3-phosphate) by esterifying an acyl-group to the sn-2 position of the glycerol backbone. PA is then transferred to the inner mitochondrial membrane to continue cardiolipin synthesis. Fourth, magnesium-dependent phosphatidate cytidylyltransferase catalyzes the conversion of PA into CDP-diacylglycerol. Fifth, CDP-diacylglycerol--glycerol-3-phosphate 3-phosphatidyltransferase synthesizes phosphatidylglycerophosphate (PGP). Sixth, phosphatidylglycerophosphatase and protein-tyrosine phosphatase dephosphorylates PGP to form phosphatidylglycerol (PG). Last, cardiolipin synthase catalyzes the synthesis of cardiolipin by transferring a phosphatidyl group from a second CDP-diacylglycerol to PG. It requires a divalent metal cation cofactor.

References
PMID 3027100, PMID 3755721, PMID 3015943, PMID 1721057, PMID 16682971, PMID 16141072